# De Novo Triacylglycerol Biosynthesis TG(20:0/8:0/a-13:0) (SMP0105559, PW106600)

Organism: Rattus norvegicus
Category: Metabolic

## Description
A triglyceride (TG, triacylglycerol, TAG, or triacylglyceride) is an ester derived from glycerol and three fatty acids. Triglycerides are the main constituents of body fat in humans and other animals, as well as vegetable fat. They are also present in the blood to enable the bidirectional transference of adipose fat and blood glucose from the liver, and are a major component of human skin oils (Wikipedia). De novo biosynthesis of triglycerides is also known as the phosphatidic acid pathway, and it is mainly associated with the liver and adipose tissue. All membrane-localized enzymes are coloured dark green in the image. First, dihydroxyacetone phosphate (or glycerone phosphate) from glycolysis is used by the cytosolic enzyme glycerol-3-phosphate dehydrogenase [NAD(+)] to synthesize sn-glycerol 3-phosphate. Second, the mitochondrial outer membrane enzyme glycerol-3-phosphate acyltransferase esterifies an acyl-group to the sn-1 position of sn-glycerol 3-phosphate to form 1-acyl-sn-glycerol 3-phosphate (lysophosphatidic acid or LPA). The next three steps are localized to the endoplasmic reticulum membrane. The enzyme 1-acyl-sn-glycerol-3-phosphate acyltransferase converts LPA into phosphatidic acid (1,2-diacyl-sn-glycerol 3-phosphate) by esterifying an acyl-group to the sn-2 position of the glycerol backbone. Next, magnesium-dependent phosphatidate phosphatase catalyzes the conversion of phosphatidic acid into diacylglycerol. Last, the enzyme diacylglycerol O-acyltransferase synthesizes triacylglycerol from diacylglycerol and a fatty acyl-CoA.

## Proteins
Glycerol-3-phosphate dehydrogenase [NAD(+)] (Gpd1l, D3ZAP9); Glycerol-3-phosphate acyltransferase 2, mitochondrial (Gpat2, D3ZI76); 1-acylglycerol-3-phosphate O-acyltransferase 1; Lipin 2; Diacylglycerol O-acyltransferase 1 (Dgat1, Q9ERM3)

## Metabolites
Anteisotridecanoyl-CoA; Coenzyme A; DG(20:0/8:0/0:0); Dihydroxyacetone phosphate; Eicosanoyl-CoA; Glycerol 3-phosphate; Hydrogen Ion; LPA(20:0/0:0); NAD; NADH; Octanoyl-CoA; PA(20:0/8:0); Phosphate; TG(20:0/8:0/a-13:0); Water

## Reactions
1. NADH + Dihydroxyacetone phosphate + Hydrogen Ion => NAD + Glycerol 3-phosphate; enzyme: Glycerol-3-phosphate dehydrogenase [NAD(+)], cytoplasmic (Gpd1l)
2. Eicosanoyl-CoA + Glycerol 3-phosphate => Coenzyme A + LPA(20:0/0:0); enzyme: Glycerol-3-phosphate acyltransferase 2, mitochondrial (Gpat2)
3. Transport: LPA(20:0/0:0) [Mitochondrial Outer Membrane] => LPA(20:0/0:0) [Endoplasmic Reticulum Membrane]
4. LPA(20:0/0:0) + Octanoyl-CoA => Coenzyme A + PA(20:0/8:0); enzyme: 1-acylglycerol-3-phosphate O-acyltransferase 1
5. Water + PA(20:0/8:0) => DG(20:0/8:0/0:0) + Phosphate; enzyme: Lipin 2
6. Anteisotridecanoyl-CoA + DG(20:0/8:0/0:0) => Coenzyme A + TG(20:0/8:0/a-13:0); enzyme: Diacylglycerol O-acyltransferase (Dgat1)

## Linked pathways
Glycolysis via Dihydroxyacetone phosphate